Lactobacillus paracasei subsp. paracasei Lpp229 (Tjmoutinho/Lactobacillus): Alanine, aspartate and glutamate metabolism
Organism: Lacticaseibacillus paracasei subsp. paracasei Lpp229
13 reactions and 14 genes.
The model file names no subsystems; reactions are grouped by the subsystem or pathway that their identifiers have in BiGG, VMH, KEGG or MetaCyc, so a group may be only a fragment of its pathway.

- H2O + NADP + 4-Oxobutanoate => NADPH + Succinate + 2 H+ in the cytosol. Succinate-semialdehyde:NADP+ oxidoreductase (EC 1.2.1.16, 1.2.1.79), encoded by 1256197_._3_._peg_._1041.
- H2O + N-Acetyl-L-aspartate <=> Acetate + L-Aspartate in the cytosol. N-Acetyl-L-aspartate amidohydrolase (EC 3.5.1.15), encoded by 1256197_._3_._peg_._131.
- 2-Oxoglutarate + L-Aspartate <=> L-Glutamate + Oxaloacetate in the cytosol. L-Aspartate:2-oxoglutarate aminotransferase (EC 2.6.1.1), encoded by 1256197_._3_._peg_._1571 or 1256197_._3_._peg_._941.
- ATP + NH3 + L-Glutamate => ADP + Phosphate + L-Glutamine + H+ in the cytosol. L-Glutamate:ammonia ligase (ADP-forming) (EC 6.3.1.2), encoded by 1256197_._3_._peg_._477.
- NADP + 2 L-Glutamate <=> NADPH + 2-Oxoglutarate + L-Glutamine + H+ in the cytosol. L-Glutamate:NADP+ oxidoreductase (transaminating) (EC 1.4.1.13), encoded by 1256197_._3_._peg_._2629 and 1256197_._3_._peg_._2630.
- H2O + NADP + L-Glutamate <=> NADPH + NH3 + 2-Oxoglutarate + H+ in the cytosol. L-Glutamate:NADP+ oxidoreductase (deaminating) (EC 1.4.1.3, 1.4.1.4), encoded by 1256197_._3_._peg_._1242.
- ATP + L-Aspartate + Citrulline <=> PPi + AMP + 2 H+ + L-Argininosuccinate in the cytosol. L-Citrulline:L-aspartate ligase (AMP-forming) (EC 6.3.4.5), encoded by 1256197_._3_._peg_._97.
- L-Argininosuccinate <=> L-Arginine + Fumarate in the cytosol. 2-(Nomega-L-arginino)succinate arginine-lyase (fumarate-forming) (EC 4.3.2.1), encoded by 1256197_._3_._peg_._2494.
- L-Aspartate <=> NH3 + Fumarate in the cytosol. L-Aspartate ammonia-lyase (EC 3.5.1.38, 4.3.1.1), encoded by 1256197_._3_._peg_._2542.
- H2O + NAD + 4-Oxobutanoate => NADH + Succinate + 2 H+ in the cytosol. Succinate-semialdehyde:NAD+ oxidoreductase (EC 1.2.1.16, 1.2.1.24), encoded by 1256197_._3_._peg_._1041.
- H2O + 2 ATP + CO2 + NH3 <=> 2 ADP + Phosphate + 3 H+ + Carbamoylphosphate in the cytosol. Carbon-dioxide:ammonia ligase (ADP-forming,carbamate-phosphorylating) (EC 6.3.4.16, 6.3.4.16-), encoded by 1256197_._3_._peg_._442.
- H2O + NAD + L-Alanine <=> NADH + NH3 + Pyruvate + H+ in the cytosol. L-Alanine:NAD+ oxidoreductase (deaminating) (EC 1.4.1.1), encoded by 1256197_._3_._peg_._2296.
- H2O + L-Asparagine => NH3 + L-Aspartate in the cytosol. L-Asparagine amidohydrolase (EC 3.5.1.1, 3.5.1.38), encoded by 1256197_._3_._peg_._1909.